AGORA2 Salmonella enterica subsp enterica serovar Enteritidis str CDC 2010K 1010: Transport, periplasmatic (part 2 of 2)
Organism: Salmonella enterica subsp enterica serovar Enteritidis str CDC 2010K 1010
407 reactions.

202. glycerol-3-phosphate transport in via proton symport irreversible, periplasmatic (GLYC3Ptipp)
   Glycerol 3-phosphate [periplasm] + H+ [periplasm] → Glycerol 3-phosphate [cytosol] + H+ [cytosol]

203. Gly-Cys diffusion extracellular to periplasm (GLYCYStex)
   Gly-Cys [extracellular space] ⇌ Gly-Cys [periplasm]

204. Gly-Cys ABC transporter, periplasmatic (GLYCYSabcpp)
   ATP [cytosol] + Gly-Cys [periplasm] + H2O [cytosol] → ADP [cytosol] + Gly-Cys [cytosol] + H+ [cytosol] + phosphate [cytosol]

205. Glycerol diffusion extracellular to periplasm (GLYCtex)
   Glycerol [extracellular space] ⇌ Glycerol [periplasm]

206. Glycerol Transport via Channel, periplasmatic (GLYCtpp)
   Glycerol [cytosol] ⇌ Glycerol [periplasm]

207. Glycyl-L-glutamine diffusion extracellular to periplasm (GLYGLNtex)
   Glycyl-L-glutamine [extracellular space] ⇌ Glycyl-L-glutamine [periplasm]

208. Glycyl-L-glutamine transport via ABC system, periplasmatic (GLYGLNabcpp)
   ATP [cytosol] + Glycyl-L-glutamine [periplasm] + H2O [cytosol] → ADP [cytosol] + Glycyl-L-glutamine [cytosol] + H+ [cytosol] + phosphate [cytosol]

209. Glycyl-L-glutamate diffusion extracellular to periplasm (GLYGLUtex)
   Glycyl-L-glutamate [extracellular space] ⇌ Glycyl-L-glutamate [periplasm]

210. Glycyl-L-glutamate transport via ABC system, periplasmatic (GLYGLUabcpp)
   ATP [cytosol] + Glycyl-L-glutamate [periplasm] + H2O [cytosol] → ADP [cytosol] + Glycyl-L-glutamate [cytosol] + H+ [cytosol] + phosphate [cytosol]

211. Glycylleucine diffusion extracellular to periplasm (GLYLEUtex)
   Glycylleucine [extracellular space] ⇌ Glycylleucine [periplasm]

212. Transport of Glycylleucine by the Apical Pept1 Amino Acid Transporters, periplasmatic (GLYLEUPEPT1tcpp)
   Glycylleucine [periplasm] + H+ [periplasm] → Glycylleucine [cytosol] + H+ [cytosol]

213. Glycyl-L-methionine diffusion extracellular to periplasm (GLYMETtex)
   Glycyl-L-methionine [extracellular space] ⇌ Glycyl-L-methionine [periplasm]

214. Glycyl-L-methionine transport via ABC system, periplasmatic (GLYMETabcpp)
   ATP [cytosol] + Glycyl-L-methionine [periplasm] + H2O [cytosol] → ADP [cytosol] + Glycyl-L-methionine [cytosol] + H+ [cytosol] + phosphate [cytosol]

215. Glycylphenylalanine diffusion extracellular to periplasm (GLYPHEtex)
   Glycylphenylalanine [extracellular space] ⇌ Glycylphenylalanine [periplasm]

216. Glycyl-L-phenylalanine transport via ABC system, periplasmatic (GLYPHEabcpp)
   ATP [cytosol] + Glycylphenylalanine [periplasm] + H2O [cytosol] → ADP [cytosol] + Glycylphenylalanine [cytosol] + H+ [cytosol] + phosphate [cytosol]

217. Glycylproline diffusion extracellular to periplasm (GLYPROtex)
   Glycylproline [extracellular space] ⇌ Glycylproline [periplasm]

218. Glycyl-L-proline transport via ABC system, periplasmatic (GLYPROabcpp)
   ATP [cytosol] + Glycylproline [periplasm] + H2O [cytosol] → ADP [cytosol] + Glycylproline [cytosol] + H+ [cytosol] + phosphate [cytosol]

219. Glycyl-L-tyrosine diffusion extracellular to periplasm (GLYTYRtex)
   Glycyl-L-tyrosine [extracellular space] ⇌ Glycyl-L-tyrosine [periplasm]

220. Glycyl-L-tyrosine transport via ABC system, periplasmatic (GLYTYRabcpp)
   ATP [cytosol] + Glycyl-L-tyrosine [periplasm] + H2O [cytosol] → ADP [cytosol] + Glycyl-L-tyrosine [cytosol] + H+ [cytosol] + phosphate [cytosol]

221. Glycine diffusion extracellular to periplasm (GLYtex)
   Glycine [extracellular space] ⇌ Glycine [periplasm]

222. Glycine Reversible Transport via Proton Symport, periplasmatic (GLYt2rpp)
   Glycine [periplasm] + H+ [periplasm] ⇌ Glycine [cytosol] + H+ [cytosol]

223. Water diffusion extracellular to periplasm (H2Otex)
   H2O [extracellular space] ⇌ H2O [periplasm]

224. H2O Transport via Diffusion, periplasmatic (H2Otpp)
   H2O [periplasm] ⇌ H2O [cytosol]

225. Hydrogen sulfide diffusion extracellular to periplasm (H2Stex)
   Hydrogen sulfide [extracellular space] ⇌ Hydrogen sulfide [periplasm]

226. h2s transport (diffusion), periplasmatic (H2Stpp)
   Hydrogen sulfide [periplasm] ⇌ Hydrogen sulfide [cytosol]

227. Hexadecanoate (n-C16:0) diffusion extracellular to periplasm (HDCAtex)
   Hexadecanoate (n-C16:0) [extracellular space] ⇌ Hexadecanoate (n-C16:0) [periplasm]

228. Hexadecanoate transport via proton symport, periplasmatic (HDCAt2pp)
   H+ [periplasm] + Hexadecanoate (n-C16:0) [periplasm] → H+ [cytosol] + Hexadecanoate (n-C16:0) [cytosol]

229. Mercury (Hg+2) ABC transporter, periplasmatic (HG2abcpp)
   ATP [cytosol] + H2O [cytosol] + Hg2+ [cytosol] → ADP [cytosol] + H+ [cytosol] + Hg2+ [periplasm] + phosphate [cytosol]

230. Hg2+ diffusion extracellular to periplasm (HG2tex)
   Hg2+ [extracellular space] ⇌ Hg2+ [periplasm]

231. L-histidine diffusion extracellular to periplasm (HIS_Ltex)
   L-histidine [extracellular space] ⇌ L-histidine [periplasm]

232. Transport of L-Histidine by Y+ Transporter, periplasmatic (HISCAT1pp)
   L-histidine [cytosol] ⇌ L-histidine [periplasm]

233. L-histidine transport via ABC system, periplasmatic (HISabcpp), EC 3.6.3.21
   ATP [cytosol] + H2O [cytosol] + L-histidine [periplasm] → ADP [cytosol] + H+ [cytosol] + L-histidine [cytosol] + phosphate [cytosol]

234. L histidine transport in via proton symport, periplasmatic (HISt2pp)
   H+ [periplasm] + L-histidine [periplasm] → H+ [cytosol] + L-histidine [cytosol]

235. Hypoxanthine diffusion extracellular to periplasm (HXANtex)
   Hypoxanthine [extracellular space] ⇌ Hypoxanthine [periplasm]

236. Hypoxanthine Transport, periplasmatic (HYXNtpp)
   Hypoxanthine [periplasm] ⇌ Hypoxanthine [cytosol]

237. proton diffusion extracellular to periplasm (Htex)
   H+ [extracellular space] ⇌ H+ [periplasm]

238. L-isoleucine diffusion extracellular to periplasm (ILE_Ltex)
   L-isoleucine [extracellular space] ⇌ L-isoleucine [periplasm]

239. L-isoleucine transport via ABC system, periplasmatic (ILEabcpp)
   ATP [cytosol] + H2O [cytosol] + L-isoleucine [periplasm] → ADP [cytosol] + H+ [cytosol] + L-isoleucine [cytosol] + phosphate [cytosol]

240. L-isoleucine reversible transport via proton symport, periplasmatic (ILEt2rpp)
   H+ [periplasm] + L-isoleucine [periplasm] ⇌ H+ [cytosol] + L-isoleucine [cytosol]

241. Isoniazid diffusion extracellular to periplasm (ISNZDtex)
   Isoniazid [extracellular space] ⇌ Isoniazid [periplasm]

242. Isoniazid permease, periplasmatic (ISNZDppp)
   Isoniazid [periplasm] ⇌ Isoniazid [cytosol]

243. potassium diffusion extracellular to periplasm (Ktex)
   potassium [extracellular space] ⇌ potassium [periplasm]

244. potassium transport via uniport reversible (facilitated diffusion), periplasmatic (Kt1rpp)
   potassium [periplasm] ⇌ potassium [cytosol]

245. potassium proton antiporter irreversible, periplasmatic (Kt3pp)
   H+ [periplasm] + potassium [cytosol] → H+ [cytosol] + potassium [periplasm]

246. D-lactate diffusion extracellular to periplasm (LAC_Dtex)
   D-lactate [extracellular space] ⇌ D-lactate [periplasm]

247. D-Lactate Transport via Proton Symport, periplasmatic (D_LACt2pp)
   H+ [periplasm] + D-lactate [periplasm] ⇌ H+ [cytosol] + D-lactate [cytosol]

248. L-lactate diffusion extracellular to periplasm (LAC_Ltex)
   L-lactate [extracellular space] ⇌ L-lactate [periplasm]

249. L-Lactate Reversible Transport via Proton Symport, periplasmatic (L_LACt2rpp)
   H+ [periplasm] + L-lactate [periplasm] ⇌ H+ [cytosol] + L-lactate [cytosol]

250. L-leucine diffusion extracellular to periplasm (LEU_Ltex)
   L-leucine [extracellular space] ⇌ L-leucine [periplasm]

251. L-leucine transport via ABC system, periplasmatic (LEUabcpp)
   ATP [cytosol] + H2O [cytosol] + L-leucine [periplasm] → ADP [cytosol] + H+ [cytosol] + L-leucine [cytosol] + phosphate [cytosol]

252. L-leucine reversible transport via proton symport, periplasmatic (LEUt2rpp)
   H+ [periplasm] + L-leucine [periplasm] ⇌ H+ [cytosol] + L-leucine [cytosol]

253. Maltohexaose diffusion extracellular to periplasm (MALTHXtex)
   Maltohexaose [extracellular space] ⇌ Maltohexaose [periplasm]

254. maltohexaose transport via ABC system, periplasmatic (MALTHXabcpp)
   ATP [cytosol] + H2O [cytosol] + Maltohexaose [periplasm] → ADP [cytosol] + H+ [cytosol] + Maltohexaose [cytosol] + phosphate [cytosol]

255. maltotriose diffusion extracellular to periplasm (MALTTRtex)
   maltotriose [extracellular space] ⇌ maltotriose [periplasm]

256. Maltotriose transport via ABC system, periplasmatic (MALTTRabcpp), EC 3.6.3
   ATP [cytosol] + H2O [cytosol] + maltotriose [periplasm] → ADP [cytosol] + H+ [cytosol] + maltotriose [cytosol] + phosphate [cytosol]

257. Maltose diffusion extracellular to periplasm (MALTtex)
   Maltose [extracellular space] ⇌ Maltose [periplasm]

258. maltose transport via ABC system, periplasmatic (MALTabcpp), EC 3.6.3.19
   ATP [cytosol] + H2O [cytosol] + Maltose [periplasm] → ADP [cytosol] + H+ [cytosol] + Maltose [cytosol] + phosphate [cytosol]

259. maltose transport via PEP:Pyr PTS, periplasmatic (MALTptspp)
   Maltose [periplasm] + Phosphoenolpyruvate [cytosol] → Maltose 6-phosphate [cytosol] + Pyruvate [cytosol]

260. (S)-malate(2-) diffusion extracellular to periplasm (MAL_Ltex)
   L-malate [extracellular space] ⇌ L-malate [periplasm]

261. na1[c]/malate symporter, periplasmatic (MALNAtpp)
   L-malate [periplasm] + Sodium [periplasm] ⇌ L-malate [cytosol] + Sodium [cytosol]

262. L-malate reversible transport via proton symport, periplasmatic (MALt2rpp)
   H+ [periplasm] + L-malate [periplasm] ⇌ H+ [cytosol] + L-malate [cytosol]

263. Malate transport via proton symport (2 H), periplasmatic (MALt2_2pp)
   2 H+ [periplasm] + L-malate [periplasm] → 2 H+ [cytosol] + L-malate [cytosol]

264. D-Mannose 6-phosphate diffusion extracellular to periplasm (MAN6Ptex)
   D-Mannose 6-phosphate [extracellular space] ⇌ D-Mannose 6-phosphate [periplasm]

265. Mannose-6-phosphate transport via phosphate antiport, periplasmatic (MAN6Pt6_2pp)
   D-Mannose 6-phosphate [periplasm] + 2 phosphate [cytosol] → D-Mannose 6-phosphate [cytosol] + 2 phosphate [periplasm]

266. mannotriose (beta-1,4) diffusion extracellular to periplasm (MANTRtex)
   mannotriose (beta-1,4) [extracellular space] ⇌ mannotriose (beta-1,4) [periplasm]

267. mannotriose transport via ABC transporter, periplasmatic (MANTRabcpp)
   ATP [cytosol] + H2O [cytosol] + mannotriose (beta-1,4) [periplasm] → ADP [cytosol] + H+ [cytosol] + mannotriose (beta-1,4) [cytosol] + phosphate [cytosol]

268. D-Mannose diffusion extracellular to periplasm (MANtex)
   D-Mannose [extracellular space] ⇌ D-Mannose [periplasm]

269. mannose transport via ABC transporter, periplasmatic (MANabcpp)
   ATP [cytosol] + H2O [cytosol] + D-Mannose [periplasm] → ADP [cytosol] + H+ [cytosol] + D-Mannose [cytosol] + phosphate [cytosol]

270. D-mannose transport via PEP:Pyr PTS, periplasmatic (MANptspp)
   D-Mannose [periplasm] + Phosphoenolpyruvate [cytosol] → D-Mannose 6-phosphate [cytosol] + Pyruvate [cytosol]

271. Melibiose diffusion extracellular to periplasm (MELIBtex)
   Melibiose [extracellular space] ⇌ Melibiose [periplasm]

272. melibiose transport via ABC system (import), periplasmatic (MELIBabcpp)
   ATP [cytosol] + H2O [cytosol] + Melibiose [periplasm] → ADP [cytosol] + H+ [cytosol] + Melibiose [cytosol] + phosphate [cytosol]

273. Melibiose transport in via symport, reversible, periplasmatic (MELIBt2rpp)
   H+ [periplasm] + Melibiose [periplasm] ⇌ H+ [cytosol] + Melibiose [cytosol]

274. methanol diffusion extracellular to periplasm (MEOHtex)
   methanol [extracellular space] ⇌ methanol [periplasm]

275. Methanol Diffusion, periplasmatic (MEOHt2pp)
   methanol [periplasm] ⇌ methanol [cytosol]

276. L-methionyl-L-alanine diffusion extracellular to periplasm (METALAtex)
   L-methionyl-L-alanine [extracellular space] ⇌ L-methionyl-L-alanine [periplasm]

277. L-methionyl-L-alanine transport via ABC system, periplasmatic (METALAabcpp)
   ATP [cytosol] + H2O [cytosol] + L-methionyl-L-alanine [periplasm] → ADP [cytosol] + H+ [cytosol] + L-methionyl-L-alanine [cytosol] + phosphate [cytosol]

278. L-methionine-R-sulfoxide diffusion extracellular to periplasm (METSOX_R_Ltex)
   L-methionine-R-sulfoxide [extracellular space] ⇌ L-methionine-R-sulfoxide [periplasm]

279. L-methionine R-oxide transport via ABC system, periplasmatic (METSOX2abcpp)
   ATP [cytosol] + H2O [cytosol] + L-methionine-R-sulfoxide [periplasm] → ADP [cytosol] + H+ [cytosol] + L-methionine-R-sulfoxide [cytosol] + phosphate [cytosol]

280. L-Methionine Sulfoxide diffusion extracellular to periplasm (METSOX_S_Ltex)
   L-Methionine Sulfoxide [extracellular space] ⇌ L-Methionine Sulfoxide [periplasm]

281. L-methionine S-oxide transport via ABC system, periplasmatic (METSOX1abcpp)
   ATP [cytosol] + H2O [cytosol] + L-Methionine Sulfoxide [periplasm] → ADP [cytosol] + H+ [cytosol] + L-Methionine Sulfoxide [cytosol] + phosphate [cytosol]

282. D-Methionine diffusion extracellular to periplasm (MET_Dtex)
   D-Methionine [extracellular space] ⇌ D-Methionine [periplasm]

283. D-methionine transport via ABC system, periplasmatic (METDabcpp)
   ATP [cytosol] + H2O [cytosol] + D-Methionine [periplasm] → ADP [cytosol] + H+ [cytosol] + D-Methionine [cytosol] + phosphate [cytosol]

284. L-methionine diffusion extracellular to periplasm (MET_Ltex)
   L-methionine [extracellular space] ⇌ L-methionine [periplasm]

285. L-methionine transport via ABC system, periplasmatic (METabcpp)
   ATP [cytosol] + H2O [cytosol] + L-methionine [periplasm] → ADP [cytosol] + H+ [cytosol] + L-methionine [cytosol] + phosphate [cytosol]

286. magnesium diffusion extracellular to periplasm (MG2tex)
   magnesium [extracellular space] ⇌ magnesium [periplasm]

287. magnesium transport via ABC system, periplasmatic (MG2abcpp)
   ATP [cytosol] + H2O [cytosol] + magnesium [periplasm] → ADP [cytosol] + H+ [cytosol] + magnesium [cytosol] + phosphate [cytosol]

288. magnesium transport in/out via permease (no H+), periplasmatic (MGt5pp)
   magnesium [cytosol] ⇌ magnesium [periplasm]

289. Menaquinone Secretion/ Uptake (Menaquinone 8), periplasmatic (MK8tpp)
   Menaquinone 8 [cytosol] ⇌ Menaquinone 8 [periplasm]

290. Menaquinone 8 diffusion extracellular to periplasm (MQN8tex)
   Menaquinone 8 [extracellular space] ⇌ Menaquinone 8 [periplasm]

291. Mn2+ diffusion extracellular to periplasm (MN2tex)
   Mn2+ [extracellular space] ⇌ Mn2+ [periplasm]

292. manganese transport via ABC system, periplasmatic (MNabcpp)
   ATP [cytosol] + H2O [cytosol] + Mn2+ [periplasm] → ADP [cytosol] + H+ [cytosol] + Mn2+ [cytosol] + phosphate [cytosol]

293. manganese transport in via proton symport, periplasmatic (MNt2pp)
   H+ [periplasm] + Mn2+ [periplasm] → H+ [cytosol] + Mn2+ [cytosol]

294. D-Mannitol diffusion extracellular to periplasm (MNLtex)
   D-Mannitol [extracellular space] ⇌ D-Mannitol [periplasm]

295. mannitol transport via PEP:Pyr PTS, periplasmatic (MNLptspp)
   D-Mannitol [periplasm] + Phosphoenolpyruvate [cytosol] → D-Mannitol 1-phosphate [cytosol] + Pyruvate [cytosol]

296. Sodium diffusion extracellular to periplasm (NA1tex)
   Sodium [extracellular space] ⇌ Sodium [periplasm]

297. sodium transport out via proton antiport, periplasmatic (NAt3pp)
   H+ [periplasm] + Sodium [cytosol] → H+ [cytosol] + Sodium [periplasm]

298. Nitrosochloramphenicol diffusion extracellular to periplasm (NCHLPHNCLtex)
   Nitrosochloramphenicol [extracellular space] ⇌ Nitrosochloramphenicol [periplasm]

299. Transport of Ammonium ion, periplasmatic (NH4tbpp)
   Ammonium [periplasm] ⇌ Ammonium [cytosol]

300. Ammonium diffusion extracellular to periplasm (NH4tex)
   Ammonium [extracellular space] ⇌ Ammonium [periplasm]

301. nickel diffusion extracellular to periplasm (NI2tex)
   nickel [extracellular space] ⇌ nickel [periplasm]

302. nickel transport via ABC system, periplasmatic (NIabcpp)
   ATP [cytosol] + H2O [cytosol] + nickel [periplasm] → ADP [cytosol] + H+ [cytosol] + nickel [cytosol] + phosphate [cytosol]

303. NMN diffusion extracellular to periplasm (NMNtex)
   NMN [extracellular space] ⇌ NMN [periplasm]

304. NMN permease, periplasmatic (NMNPpp)
   NMN [periplasm] → NMN [cytosol]

305. Nitrite diffusion extracellular to periplasm (NO2tex)
   Nitrite [extracellular space] ⇌ Nitrite [periplasm]

306. nitrite transport in via proton symport, irreversible, periplasmatic (NO2t2pp)
   H+ [periplasm] + Nitrite [periplasm] → H+ [cytosol] + Nitrite [cytosol]

307. nitrate transport in via nitrite antiport, periplasmatic (NO3t7pp)
   Nitrite [cytosol] + Nitrate [periplasm] → Nitrite [periplasm] + Nitrate [cytosol]

308. Nitrate diffusion extracellular to periplasm (NO3tex)
   Nitrate [extracellular space] ⇌ Nitrate [periplasm]

309. nitrate transport in via proton symport, periplasmatic (NO3t2pp)
   H+ [periplasm] + Nitrate [periplasm] → H+ [cytosol] + Nitrate [cytosol]

310. Nitrazepam, Benzalin, Neozepam diffusion extracellular to periplasm (NZPtex)
   Nitrazepam, Benzalin, Neozepam [extracellular space] ⇌ Nitrazepam, Benzalin, Neozepam [periplasm]

311. O2 transport in via diffusion, periplasmatic (O2t5ipp)
   O2 [periplasm] → O2 [cytosol]

312. O2 diffusion extracellular to periplasm (O2tex)
   O2 [extracellular space] ⇌ O2 [periplasm]

313. Oxaloacetate diffusion extracellular to periplasm (OAAtex), EC 5.3.2.2
   Oxaloacetate [extracellular space] ⇌ Oxaloacetate [periplasm]

314. Oxaloacetate transport in via proton symport reversible, periplasmatic (OAAt2rpp)
   H+ [periplasm] + Oxaloacetate [periplasm] ⇌ H+ [cytosol] + Oxaloacetate [cytosol]

315. octadecanoate (n-C18:0) diffusion extracellular to periplasm (OCDCAtex)
   octadecanoate (n-C18:0) [extracellular space] ⇌ octadecanoate (n-C18:0) [periplasm]

316. Octadecanoate transport via proton symport, periplasmatic (OCDCAt2pp)
   H+ [periplasm] + octadecanoate (n-C18:0) [periplasm] → H+ [cytosol] + octadecanoate (n-C18:0) [cytosol]

317. Oxalate secretion by diffusion, periplasmatic (OXAtepp)
   oxalate(2-) [cytosol] → oxalate(2-) [periplasm]

318. oxalate(2-) diffusion extracellular to periplasm (OXAtex)
   oxalate(2-) [extracellular space] ⇌ oxalate(2-) [periplasm]

319. Lead diffusion extracellular to periplasm (PBtex)
   Lead [extracellular space] ⇌ Lead [periplasm]

320. Lead (Pb+2) ABC transporter, periplasmatic (PBtpp)
   ATP [cytosol] + H2O [cytosol] + Lead [cytosol] → ADP [cytosol] + H+ [cytosol] + Lead [periplasm] + phosphate [cytosol]

321. p-Cresol diffusion extracellular to periplasm (PCRESOLtex)
   p-Cresol [extracellular space] ⇌ p-Cresol [periplasm]

322. p-cresol transport via proton symport, periplasmatic (PCRESOLt2rpp)
   H+ [periplasm] + p-Cresol [periplasm] ⇌ H+ [cytosol] + p-Cresol [cytosol]

323. Protoheme diffusion extracellular to periplasm (PHEMEtex)
   Protoheme [extracellular space] ⇌ Protoheme [periplasm]

324. Heme transport via ABC system, periplasmatic (HEMEtipp)
   ATP [cytosol] + H2O [cytosol] + Protoheme [periplasm] → ADP [cytosol] + H+ [cytosol] + Protoheme [cytosol] + phosphate [cytosol]

325. L-phenylalanine diffusion extracellular to periplasm (PHE_Ltex)
   L-phenylalanine [extracellular space] ⇌ L-phenylalanine [periplasm]

326. L-phenylalanine transport via proton symport, periplasmatic (PHEt2pp)
   H+ [periplasm] + L-phenylalanine [periplasm] → H+ [cytosol] + L-phenylalanine [cytosol]

327. Transport of L-Phenylalanine  via Diffusion, periplasmatic (PHEtecpp)
   L-phenylalanine [periplasm] ⇌ L-phenylalanine [cytosol]

328. Pimelate diffusion extracellular to periplasm (PIMEtex)
   Pimelate [extracellular space] ⇌ Pimelate [periplasm]

329. pimelate transport via diffusion, reversible, periplasmatic (PIMEtrpp)
   Pimelate [periplasm] ⇌ Pimelate [cytosol]

330. phosphate transport via ABC system, periplasmatic (PIabcpp)
   ATP [cytosol] + H2O [cytosol] + phosphate [periplasm] → ADP [cytosol] + H+ [cytosol] + 2 phosphate [cytosol]

331. PIt6b irreversible, periplasmatic (PIt6bipp)
   H+ [periplasm] + phosphate [periplasm] → H+ [cytosol] + phosphate [cytosol]

332. PIt7ir, periplasmatic (PIt7irpp)
   3 Sodium [periplasm] + phosphate [periplasm] → 3 Sodium [cytosol] + phosphate [cytosol]

333. hydrogenphosphate diffusion extracellular to periplasm (PItex)
   phosphate [extracellular space] ⇌ phosphate [periplasm]

334. (R)-Pantothenate diffusion extracellular to periplasm (PNTO_Rtex)
   (R)-Pantothenate [extracellular space] ⇌ (R)-Pantothenate [periplasm]

335. Pantothenate sodium symporter, periplasmatic (PNTOt4pp)
   Sodium [periplasm] + (R)-Pantothenate [periplasm] → Sodium [cytosol] + (R)-Pantothenate [cytosol]

336. Propionate transport via proton symport reversible, periplasmatic (PPAt2rpp)
   H+ [cytosol] + Propionate [cytosol] ⇌ H+ [periplasm] + Propionate [periplasm]

337. propionate diffusion extracellular to periplasm (PPAtex)
   Propionate [extracellular space] ⇌ Propionate [periplasm]

338. Diphosphate export via proton symport, periplasmatic (PPIt2epp)
   H+ [cytosol] + Diphosphate [cytosol] → H+ [periplasm] + Diphosphate [periplasm]

339. Diphosphate diffusion extracellular to periplasm (PPItex)
   Diphosphate [extracellular space] ⇌ Diphosphate [periplasm]

340. Phenylpropanoate diffusion extracellular to periplasm (PPPNtex)
   Phenylpropanoate [extracellular space] ⇌ Phenylpropanoate [periplasm]

341. 3-phenylpropionate transport via proton symport, reversible, periplasmatic (PPPNt2rpp)
   H+ [periplasm] + Phenylpropanoate [periplasm] ⇌ H+ [cytosol] + Phenylpropanoate [cytosol]

342. L-proline diffusion extracellular to periplasm (PRO_Ltex)
   L-proline [extracellular space] ⇌ L-proline [periplasm]

343. Transport of Proline via Pat4, periplasmatic (PROPAT4tepp)
   L-proline [periplasm] ⇌ L-proline [cytosol]

344. L-proline transport via ABC system, periplasmatic (PROabcpp)
   ATP [cytosol] + H2O [cytosol] + L-proline [periplasm] → ADP [cytosol] + H+ [cytosol] + phosphate [cytosol] + L-proline [cytosol]

345. L proline transport in via proton symport, periplasmatic (PROt2pp)
   H+ [periplasm] + L-proline [periplasm] → H+ [cytosol] + L-proline [cytosol]

346. Na+/Proline-L Symporter, periplasmatic (PROt4pp)
   Sodium [periplasm] + L-proline [periplasm] → Sodium [cytosol] + L-proline [cytosol]

347. Putrescine diffusion extracellular to periplasm (PTRCtex)
   Putrescine [extracellular space] ⇌ Putrescine [periplasm]

348. Putrescine-ABC transport, periplasmatic (PTRCabcpp), EC 3.6.3.31
   ATP [cytosol] + H2O [cytosol] + Putrescine [periplasm] → ADP [cytosol] + H+ [cytosol] + phosphate [cytosol] + Putrescine [cytosol]

349. putrescine transport in via proton symport, periplasmatic (PTRCt2pp)
   H+ [periplasm] + Putrescine [periplasm] → H+ [cytosol] + Putrescine [cytosol]

350. pyruvate diffusion extracellular to periplasm (PYRtex)
   Pyruvate [extracellular space] ⇌ Pyruvate [periplasm]

351. Riboflavin diffusion extracellular to periplasm (RIBFLVtex)
   Riboflavin [extracellular space] ⇌ Riboflavin [periplasm]

352. riboflavin transport in via proton symport reversible, periplasmatic (RIBFLVt2rpp)
   H+ [periplasm] + Riboflavin [periplasm] ⇌ H+ [cytosol] + Riboflavin [cytosol]

353. D-ribose diffusion extracellular to periplasm (RIB_Dtex)
   D-ribose [extracellular space] ⇌ D-ribose [periplasm]

354. D-ribose transport via ABC system, periplasmatic (RIBabcpp), EC 3.6.3.17
   ATP [cytosol] + H2O [cytosol] + D-ribose [periplasm] → ADP [cytosol] + H+ [cytosol] + phosphate [cytosol] + D-ribose [cytosol]

355. D-ribose transport out via ABC system, periplasmatic (RIBABCtepp)
   ATP [cytosol] + H2O [cytosol] + D-ribose [cytosol] → ADP [cytosol] + H+ [cytosol] + phosphate [cytosol] + D-ribose [periplasm]

356. L-Rhamnose diffusion extracellular to periplasm (RMNtex)
   L-Rhamnose [extracellular space] ⇌ L-Rhamnose [periplasm]

357. L-rhamnose transport via proton symport, periplasmatic (RMNt2pp)
   H+ [periplasm] + L-Rhamnose [periplasm] ⇌ H+ [cytosol] + L-Rhamnose [cytosol]

358. Salicin diffusion extracellular to periplasm (SALCNtex)
   Salicin [extracellular space] ⇌ Salicin [periplasm]

359. salicin transport via PEP:Pyr PTS, periplasmatic (SALCptspp)
   Phosphoenolpyruvate [cytosol] + Salicin [periplasm] → Pyruvate [cytosol] + Salicin 6-phosphate [cytosol]

360. D-glucitol diffusion extracellular to periplasm (SBT_Dtex)
   D-glucitol [extracellular space] ⇌ D-glucitol [periplasm]

361. D sorbitol transport via PEPPyr PTS, periplasmatic (SBTptspp)
   Phosphoenolpyruvate [cytosol] + D-glucitol [periplasm] → Pyruvate [cytosol] + D-Sorbitol 6-phosphate [cytosol]

362. D sorbitol transport in via proton symport, periplasmatic (SBTt6pp)
   H+ [periplasm] + D-glucitol [periplasm] ⇌ H+ [cytosol] + D-glucitol [cytosol]

363. selenite diffusion extracellular to periplasm (SELNItex)
   selenite [extracellular space] ⇌ selenite [periplasm]

364. selenate diffusion extracellular to periplasm (SELtex)
   selenate [extracellular space] ⇌ selenate [periplasm]

365. D-serine diffusion extracellular to periplasm (SER_Dtex)
   D-serine [extracellular space] ⇌ D-serine [periplasm]

366. d_Serine transport via proton symport, periplasmatic (DSERt2rpp)
   H+ [periplasm] + D-serine [periplasm] ⇌ H+ [cytosol] + D-serine [cytosol]

367. L-serine diffusion extracellular to periplasm (SER_Ltex)
   L-serine [extracellular space] ⇌ L-serine [periplasm]

368. Major Facilitator (Mfs) Tcdb:2.A.18.8.1, periplasmatic (r2471pp)
   H+ [periplasm] + L-serine [periplasm] → H+ [cytosol] + L-serine [cytosol]

369. Major Facilitator (Mfs) Tcdb:2.A.1.44.1, periplasmatic (r2526pp)
   L-serine [periplasm] ⇌ L-serine [cytosol]

370. Siroheme diffusion extracellular to periplasm (SHEMEtex)
   Siroheme [extracellular space] ⇌ Siroheme [periplasm]

371. Siroheme transport via ABC system, periplasmatic (SHEMEabcpp)
   ATP [cytosol] + H2O [cytosol] + Siroheme [periplasm] → ADP [cytosol] + H+ [cytosol] + phosphate [cytosol] + Siroheme [cytosol]

372. sulfate diffusion extracellular to periplasm (SO4tex)
   sulfate [extracellular space] ⇌ sulfate [periplasm]

373. sulfate transport via ABC system, periplasmatic (SULabcpp), EC 3.6.3.25
   ATP [cytosol] + H2O [cytosol] + sulfate [periplasm] → ADP [cytosol] + H+ [cytosol] + phosphate [cytosol] + sulfate [cytosol]

374. Spermidine diffusion extracellular to periplasm (SPMDtex)
   Spermidine [extracellular space] ⇌ Spermidine [periplasm]

375. spermidine transport via ABC system, periplasmatic (SPMDabcpp), EC 3.6.3.31
   ATP [cytosol] + H2O [cytosol] + Spermidine [periplasm] → ADP [cytosol] + H+ [cytosol] + phosphate [cytosol] + Spermidine [cytosol]

376. Sucrose diffusion extracellular to periplasm (SUCRtex)
   Sucrose [extracellular space] ⇌ Sucrose [periplasm]

377. sucrose transport via PEP:Pyr PTS, periplasmatic (SUCptspp)
   Phosphoenolpyruvate [cytosol] + Sucrose [periplasm] → Pyruvate [cytosol] + Sucrose 6-phosphate [cytosol]

378. Thiamin diffusion extracellular to periplasm (THMtex)
   Thiamin [extracellular space] ⇌ Thiamin [periplasm]

379. thiamine transport via ABC system, periplasmatic (THMabcpp)
   ATP [cytosol] + H2O [cytosol] + Thiamin [periplasm] → ADP [cytosol] + H+ [cytosol] + phosphate [cytosol] + Thiamin [cytosol]

380. L-threonine diffusion extracellular to periplasm (THR_Ltex)
   L-threonine [extracellular space] ⇌ L-threonine [periplasm]

381. L-threonine reversible transport via proton symport, periplasmatic (THRt2rpp)
   H+ [periplasm] + L-threonine [periplasm] ⇌ H+ [cytosol] + L-threonine [cytosol]

382. Trimethylamine N-oxide diffusion extracellular to periplasm (TMAOtex)
   Trimethylamine N-oxide [extracellular space] ⇌ Trimethylamine N-oxide [periplasm]

383. trimethylamine diffusion extracellular to periplasm (TMAtex)
   trimethylamine [extracellular space] ⇌ trimethylamine [periplasm]

384. Trehalose diffusion extracellular to periplasm (TREtex)
   Trehalose [extracellular space] ⇌ Trehalose [periplasm]

385. trehalose transport via PEP:Pyr PTS, periplasmatic (TREptspp), EC 2.7.1.69
   Phosphoenolpyruvate [cytosol] + Trehalose [periplasm] → Pyruvate [cytosol] + alpha,alpha-Trehalose 6-phosphate [cytosol]

386. L-tryptophan diffusion extracellular to periplasm (TRP_Ltex)
   L-tryptophan [extracellular space] ⇌ L-tryptophan [periplasm]

387. L-tryptophan reversible transport via proton symport, periplasmatic (TRPt2rpp)
   H+ [periplasm] + L-tryptophan [periplasm] ⇌ H+ [cytosol] + L-tryptophan [cytosol]

388. thiosulfate(2-) diffusion extracellular to periplasm (TSULtex)
   thiosulfate(2-) [extracellular space] ⇌ thiosulfate(2-) [periplasm]

389. thiosulfate transport via ABC system, periplasmatic (TSULabcpp), EC 3.6.3.25
   ATP [cytosol] + H2O [cytosol] + thiosulfate(2-) [periplasm] → ADP [cytosol] + H+ [cytosol] + phosphate [cytosol] + thiosulfate(2-) [cytosol]

390. tetradecanoate (n-C14:0) diffusion extracellular to periplasm (TTDCAtex)
   tetradecanoate (n-C14:0) [extracellular space] ⇌ tetradecanoate (n-C14:0) [periplasm]

391. Tetradecanoate transport via proton symport, periplasmatic (TTDCAt2pp)
   H+ [periplasm] + tetradecanoate (n-C14:0) [periplasm] → H+ [cytosol] + tetradecanoate (n-C14:0) [cytosol]

392. L-tyrosine diffusion extracellular to periplasm (TYR_Ltex)
   L-tyrosine [extracellular space] ⇌ L-tyrosine [periplasm]

393. L-tyrosine reversible transport via proton symport, periplasmatic (TYRt2rpp)
   H+ [periplasm] + L-tyrosine [periplasm] ⇌ H+ [cytosol] + L-tyrosine [cytosol]

394. uracil diffusion extracellular to periplasm (URAtex)
   uracil [extracellular space] ⇌ uracil [periplasm]

395. uracil transport in via proton symport, periplasmatic (URAt2pp)
   H+ [periplasm] + uracil [periplasm] → H+ [cytosol] + uracil [cytosol]

396. L-valine diffusion extracellular to periplasm (VAL_Ltex)
   L-valine [extracellular space] ⇌ L-valine [periplasm]

397. L-valine transport via ABC system, periplasmatic (VALabcpp)
   ATP [cytosol] + H2O [cytosol] + L-valine [periplasm] → ADP [cytosol] + H+ [cytosol] + phosphate [cytosol] + L-valine [cytosol]

398. L-valine reversible transport via proton symport, periplasmatic (VALt2rpp)
   H+ [periplasm] + L-valine [periplasm] ⇌ H+ [cytosol] + L-valine [cytosol]

399. Xanthine diffusion extracellular to periplasm (XANtex)
   Xanthine [extracellular space] ⇌ Xanthine [periplasm]

400. xanthine transport in via proton symport, periplasmatic (XANt2pp)
   H+ [periplasm] + Xanthine [periplasm] → H+ [cytosol] + Xanthine [cytosol]

401. xanthosine diffusion extracellular to periplasm (XTSNtex)
   xanthosine [extracellular space] ⇌ xanthosine [periplasm]

402. Xanthosine transport via proton symport (periplasm), periplasmatic (XTSNt2rpp)
   H+ [periplasm] + xanthosine [periplasm] ⇌ H+ [cytosol] + xanthosine [cytosol]

403. aldehydo-D-xylose diffusion extracellular to periplasm (XYL_Dtex)
   aldehydo-D-xylose [extracellular space] ⇌ aldehydo-D-xylose [periplasm]

404. D-xylose transport via ABC system, periplasmatic (XYLabcpp)
   ATP [cytosol] + H2O [cytosol] + aldehydo-D-xylose [periplasm] → ADP [cytosol] + H+ [cytosol] + phosphate [cytosol] + aldehydo-D-xylose [cytosol]

405. D-Xylose Reversible Transport, periplasmatic (XYLtpp)
   aldehydo-D-xylose [periplasm] ⇌ aldehydo-D-xylose [cytosol]

406. Zinc diffusion extracellular to periplasm (ZN2tex)
   Zinc [extracellular space] ⇌ Zinc [periplasm]

407. zinc transport via ABC system, periplasmatic (ZNabcpp), EC 3.6.3.5
   ATP [cytosol] + H2O [cytosol] + Zinc [periplasm] → ADP [cytosol] + H+ [cytosol] + phosphate [cytosol] + Zinc [cytosol]